De Novo Triacylglycerol Biosynthesis TG(20:3(5Z,8Z,11Z)/20:3(5Z,8Z,11Z)/22:6(4Z,7Z,10Z,13Z,16Z,19Z)) (SMP0076602, PW077618)

Organism: Bos taurus
Category: Metabolic

Summary
A triglyceride (TG, triacylglycerol, TAG, or triacylglyceride) is an ester derived from glycerol and three fatty acids. Triglycerides are the main constituents of body fat in humans and other animals, as well as vegetable fat. They are also present in the blood to enable the bidirectional transference of adipose fat and blood glucose from the liver, and are a major component of human skin oils (Wikipedia). De novo biosynthesis of triglycerides is also known as the phosphatidic acid pathway, and it is mainly associated with the liver and adipose tissue. All membrane-localized enzymes are coloured dark green in the image. First, dihydroxyacetone phosphate (or glycerone phosphate) from glycolysis is used by the cytosolic enzyme glycerol-3-phosphate dehydrogenase [NAD(+)] to synthesize sn-glycerol 3-phosphate. Second, the mitochondrial outer membrane enzyme glycerol-3-phosphate acyltransferase esterifies an acyl-group to the sn-1 position of sn-glycerol 3-phosphate to form 1-acyl-sn-glycerol 3-phosphate (lysophosphatidic acid or LPA). The next three steps are localized to the endoplasmic reticulum membrane. The enzyme 1-acyl-sn-glycerol-3-phosphate acyltransferase converts LPA into phosphatidic acid (1,2-diacyl-sn-glycerol 3-phosphate) by esterifying an acyl-group to the sn-2 position of the glycerol backbone. Next, magnesium-dependent phosphatidate phosphatase catalyzes the conversion of phosphatidic acid into diacylglycerol. Last, the enzyme diacylglycerol O-acyltransferase synthesizes triacylglycerol from diacylglycerol and a fatty acyl-CoA.

Reactions
1. NADH + Dihydroxyacetone phosphate + Hydrogen Ion => NAD + Glycerol 3-phosphate; catalyst: Glycerol-3-phosphate dehydrogenase [NAD(+)], cytoplasmic (GPD1)
2. Meadoyl-CoA + Glycerol 3-phosphate => Coenzyme A + LPA(20:3(5Z,8Z,11Z)/0:0); catalyst: Dihydroxyacetone phosphate acyltransferase (GNPAT)
3. Transport: LPA(20:3(5Z,8Z,11Z)/0:0) [Mitochondrial Outer Membrane] => LPA(20:3(5Z,8Z,11Z)/0:0) [Endoplasmic Reticulum Membrane]
4. Meadoyl-CoA + LPA(20:3(5Z,8Z,11Z)/0:0) => Coenzyme A + PA(20:3(5Z,8Z,11Z)/20:3(5Z,8Z,11Z)); catalyst: 1-acyl-sn-glycerol-3-phosphate acyltransferase alpha (AGPAT1)
5. Water + PA(20:3(5Z,8Z,11Z)/20:3(5Z,8Z,11Z)) => DG(20:3(5Z,8Z,11Z)/20:3(5Z,8Z,11Z)/0:0) + Phosphate; catalyst: Lipin 1 (LPIN1)
6. Docosahexaenoyl-CoA + DG(20:3(5Z,8Z,11Z)/20:3(5Z,8Z,11Z)/0:0) => Coenzyme A + TG(20:3(5Z,8Z,11Z)/20:3(5Z,8Z,11Z)/22:6(4Z,7Z,10Z,13Z,16Z,19Z)); catalyst: Diacylglycerol O-acyltransferase 1 (DGAT1)

Linked pathways
Glycolysis via Dihydroxyacetone phosphate

Proteins
Glycerol-3-phosphate dehydrogenase [NAD(+)], cytoplasmic (GPD1, Q5EA88); Dihydroxyacetone phosphate acyltransferase (GNPAT, A4IF87); Lipin 1 (LPIN1, E1BPE8); Diacylglycerol O-acyltransferase 1 (DGAT1, Q8MK44); 1-acyl-sn-glycerol-3-phosphate acyltransferase alpha (AGPAT1, Q95JH2)

Metabolites
Coenzyme A; DG(20:3(5Z,8Z,11Z)/20:3(5Z,8Z,11Z)/0:0); Dihydroxyacetone phosphate; Docosahexaenoyl-CoA; Glycerol 3-phosphate; Hydrogen Ion; LPA(20:3(5Z,8Z,11Z)/0:0); Meadoyl-CoA; NAD; NADH; PA(20:3(5Z,8Z,11Z)/20:3(5Z,8Z,11Z)); Phosphate; TG(20:3(5Z,8Z,11Z)/20:3(5Z,8Z,11Z)/22:6(4Z,7Z,10Z,13Z,16Z,19Z)); Water